Synthesis and degradation of ketone bodies in Nitrosococcus watsoni (strain C-113)
Subsystem of Path2Models BMID000000141371, a genome-scale metabolic model of Nitrosococcus watsoni (strain C-113). It holds 1 reaction and 1 gene.
The model assigns no subsystems; reactions are grouped by the KEGG pathway of their KEGG reaction, so a group may be only a fragment of its pathway. Arrows are two-way because the pipeline did not curate directions.

1. Acetyl-CoA:acetyl-CoA C-acetyltransferase, EC 2.3.1.16, 2.3.1.9
   CoA + acetoacetyl-CoA(4-) <=> 2 acetyl-CoA(4-)  (intracellular)
   Genes: Nwat_2283